# Starch and sucrose metabolism - Staphylococcus aureus subsp. aureus MSSA476 (MSSA)
KEGG pathway sas00500
Organism: Staphylococcus aureus subsp. aureus MSSA476 (MSSA) (Prokaryotes > Bacteria > Bacilli > Staphylococcus)
Projected from a reference pathway through KEGG orthologs, so not all of it need apply to this organism.
Class: Metabolism > Carbohydrate metabolism

Reactions:
D-Glucose 1-phosphate => UDP-glucose. UTP + D-Glucose 1-phosphate <=> Diphosphate + UDP-glucose (R00289, EC 2.7.7.9). Catalysed by UTP--glucose-1-phosphate uridylyltransferase: SAS2386.
D-Glucose 1-phosphate <=> D-Glucose 6-phosphate (R08639, EC 5.4.2.2). Catalysed by phosphoglucomutase: SAS2378.
D-Glucose => D-Glucose 6-phosphate. ATP + D-Glucose <=> ADP + D-Glucose 6-phosphate (R00299, EC 2.7.1.2). Catalysed by glucokinase: SAS1485.
D-Glucose 6-phosphate <=> D-Fructose 6-phosphate (R00771, EC 5.3.1.9). Catalysed by glucose-6-phosphate isomerase: SAS0832.
alpha,alpha'-Trehalose 6-phosphate => D-Glucose + D-Glucose 6-phosphate. H2O + alpha,alpha'-Trehalose 6-phosphate <=> D-Glucose + D-Glucose 6-phosphate (R00837, EC 3.2.1.93). Catalysed by trehalose-6-phosphate hydrolase: SAS0432.
alpha,alpha-Trehalose => alpha,alpha'-Trehalose 6-phosphate. alpha,alpha-Trehalose + Protein N(pi)-phospho-L-histidine <=> alpha,alpha'-Trehalose 6-phosphate + Protein histidine (R02780, EC 2.7.1.201). Catalysed by sugar PTS system EIIA component: SAS1365; trehalose PTS system EIIBC or EIIBCA component: SAS0431.
6-Phospho-beta-D-glucosyl-(1,4)-D-glucose => D-Glucose 6-phosphate + D-Glucose. 6-Phospho-beta-D-glucosyl-(1,4)-D-glucose + H2O <=> D-Glucose + D-Glucose 6-phosphate (R00839, EC 3.2.1.86). Catalysed by 6-phospho-beta-glucosidase: SAS0243.
Maltose => D-Glucose. Maltose + H2O <=> 2 D-Glucose (R00028, EC 3.2.1.20). Catalysed by alpha-glucosidase: SAS1447.
Maltose => Maltose 6'-phosphate. Protein N(pi)-phospho-L-histidine + Maltose <=> Protein histidine + Maltose 6'-phosphate (R04111, EC 2.7.1.208). Catalysed by alpha-glucoside PTS system EIICB component: SAS2216; sugar PTS system EIIA component: SAS1365; maltose/glucose PTS system EIICB component: SAS0218.
Sucrose => D-Glucose + D-Fructose. Sucrose + H2O <=> D-Fructose + D-Glucose (R00801, EC 3.2.1.20, 3.2.1.26). Catalysed by alpha-glucosidase: SAS1447; beta-fructofuranosidase: SAS1946.
D-Fructose => D-Fructose 6-phosphate. ATP + D-Fructose <=> ADP + D-Fructose 6-phosphate (R00760, EC 2.7.1.4). Catalysed by fructokinase: SAS1945.
Sucrose => Sucrose 6-phosphate. Sucrose + Protein N(pi)-phospho-L-histidine <=> Sucrose 6-phosphate + Protein histidine (R00811, EC 2.7.1.211). Catalysed by sucrose PTS system EIIBCA or EIIBC component: SAS0167, SAS2269.
Sucrose 6-phosphate => D-Fructose + D-Glucose 6-phosphate. Sucrose 6-phosphate + H2O <=> D-Fructose + D-Glucose 6-phosphate (R03921, EC 3.2.1.26). Catalysed by beta-fructofuranosidase: SAS1946.
